asn_ana (SBRG/MetPath): Glycolysis/Gluconeogenesis
Organism: Escherichia coli str. K-12 substr. MG1655
22 reactions and 33 genes.

1. Enolase, EC 4.2.1.11
   D-Glycerate 2-phosphate ⇌ H2O + Phosphoenolpyruvate  (cytosol)
   Genes: eno [b2779]

2. Pyruvate kinase, EC 2.7.1.40
   ADP + H+ + Phosphoenolpyruvate → ATP + Pyruvate  (cytosol)
   Genes: pykA [b1854] or pykF [b1676]

3. Pyruvate dehydrogenase, EC 1.2.1, 1.2.1.51, 1.2.4.1
   CoA + NAD+ + Pyruvate → Acetyl-CoA + CO2 + NADH  (cytosol)
   Genes: aceE [b0114] and aceF [b0115] and lpd [b0116]

4. Phosphoenolpyruvate synthase, EC 2.7.9.2
   ATP + H2O + Pyruvate → AMP + 2 H+ + Phosphoenolpyruvate + Phosphate  (cytosol)
   Genes: ppsA [b1702]

5. Glucose-1-phosphatase, EC 3.1.3.10
   D-Glucose 1-phosphate + H2O → D-Glucose + Phosphate  (periplasm)
   Genes: agp [b1002]

6. Phosphoglycerate mutase, EC 5.4.2.1, 5.4.2.11, 5.4.2.12
   D-Glycerate 2-phosphate ⇌ 3-Phospho-D-glycerate  (cytosol)
   Genes: gpmM [b3612] or ytjC [b4395] or gpmA [b0755]

7. Phosphoglycerate kinase, EC 2.7.2.3
   3-Phospho-D-glycerate + ATP ⇌ 3-Phospho-D-glyceroyl phosphate + ADP  (cytosol)
   Genes: pgk [b2926]

8. Glyceraldehyde-3-phosphate dehydrogenase, EC 1.2.1.12, 1.2.1.59
   Glyceraldehyde 3-phosphate + NAD+ + Phosphate ⇌ 3-Phospho-D-glyceroyl phosphate + H+ + NADH  (cytosol)
   Genes: gapA [b1779]

9. Fructose 6-phosphate aldolase, EC 4.1.2
   D-Fructose 6-phosphate ⇌ Dihydroxyacetone + Glyceraldehyde 3-phosphate  (cytosol)
   Genes: fsaA [b0825] or fsaB [b3946]

10. Fructose-bisphosphate aldolase, EC 4.1.2.13
   D-Fructose 1,6-bisphosphate ⇌ Dihydroxyacetone phosphate + Glyceraldehyde 3-phosphate  (cytosol)
   Genes: fbaB [b2097] or ydjI [b1773] or fbaA [b2925]

11. Triose-phosphate isomerase, EC 5.3.1.1
   Dihydroxyacetone phosphate ⇌ Glyceraldehyde 3-phosphate  (cytosol)
   Genes: tpiA [b3919]

12. Fructose-bisphosphatase, EC 3.1.3.11
   D-Fructose 1,6-bisphosphate + H2O → D-Fructose 6-phosphate + Phosphate  (cytosol)
   Genes: glpX [b3925] or fbp [b4232] or yggF [b2930]

13. Phosphofructokinase, EC 2.7.1.11
   ATP + D-Fructose 6-phosphate → ADP + D-Fructose 1,6-bisphosphate + H+  (cytosol)
   Genes: pfkA [b3916] or pfkB [b1723]

14. Glucose-6-phosphate isomerase, EC 5.3.1.9
   D-Glucose 6-phosphate ⇌ D-Fructose 6-phosphate  (cytosol)
   Genes: pgi [b4025]

15. Glucose-6-phosphate phosphatase, EC 3.1.3.58, 3.1.3.9
   D-Glucose 6-phosphate + H2O → D-Glucose + Phosphate  (cytosol)
   Genes: ybiV [b0822]

16. Hexokinase (D-glucose:ATP), EC 2.7.1.1, 2.7.1.2
   ATP + D-Glucose → ADP + D-Glucose 6-phosphate + H+  (cytosol)
   Genes: glk [b2388]

17. 1,4-alpha-glucan branching enzyme (glycogen -> bglycogen), EC 2.4.1.18
   Glycogen → Branching glycogen  (cytosol)
   Genes: glgB [b3432]

18. Glycogen phosphorylase, EC 2.4.1.1
   Branching glycogen + Phosphate → D-Glucose 1-phosphate  (cytosol)
   Genes: malP [b3417] or glgP [b3428]

19. Glucose-1-phosphate adenylyltransferase, EC 2.7.7.27
   ATP + D-Glucose 1-phosphate + H+ → ADPglucose + Diphosphate  (cytosol)
   Genes: glgC [b3430]

20. Glycogen synthase (ADPGlc), EC 2.4.1.21
   ADPglucose → ADP + Glycogen + H+  (cytosol)
   Genes: glgA [b3429]

21. Glycogen phosphorylase
   Glycogen + Phosphate → D-Glucose 1-phosphate  (cytosol)
   Genes: glgP [b3428] or malP [b3417]

22. Glycogen debranching enzyme (bglycogen -> glycogen), EC 2.4.1.18
   Branching glycogen → Glycogen  (cytosol)
   Genes: glgX [b3431]